De Novo Triacylglycerol Biosynthesis TG(18:4(6Z,9Z,12Z,15Z)/20:0/22:0) (SMP0067289, PW068299)

Organism: Mus musculus
Category: Metabolic

Description
A triglyceride (TG, triacylglycerol, TAG, or triacylglyceride) is an ester derived from glycerol and three fatty acids. Triglycerides are the main constituents of body fat in humans and other animals, as well as vegetable fat. They are also present in the blood to enable the bidirectional transference of adipose fat and blood glucose from the liver, and are a major component of human skin oils (Wikipedia). De novo biosynthesis of triglycerides is also known as the phosphatidic acid pathway, and it is mainly associated with the liver and adipose tissue. All membrane-localized enzymes are coloured dark green in the image. First, dihydroxyacetone phosphate (or glycerone phosphate) from glycolysis is used by the cytosolic enzyme glycerol-3-phosphate dehydrogenase [NAD(+)] to synthesize sn-glycerol 3-phosphate. Second, the mitochondrial outer membrane enzyme glycerol-3-phosphate acyltransferase esterifies an acyl-group to the sn-1 position of sn-glycerol 3-phosphate to form 1-acyl-sn-glycerol 3-phosphate (lysophosphatidic acid or LPA). The next three steps are localized to the endoplasmic reticulum membrane. The enzyme 1-acyl-sn-glycerol-3-phosphate acyltransferase converts LPA into phosphatidic acid (1,2-diacyl-sn-glycerol 3-phosphate) by esterifying an acyl-group to the sn-2 position of the glycerol backbone. Next, magnesium-dependent phosphatidate phosphatase catalyzes the conversion of phosphatidic acid into diacylglycerol. Last, the enzyme diacylglycerol O-acyltransferase synthesizes triacylglycerol from diacylglycerol and a fatty acyl-CoA.

Reactions
1. NADH + Dihydroxyacetone phosphate + Hydrogen Ion => NAD + Glycerol 3-phosphate; catalysed by Glycerol-3-phosphate dehydrogenase [NAD(+)], cytoplasmic (Gpd1)
2. Glycerol 3-phosphate + Stearidonoyl-CoA => Coenzyme A + LPA(18:4(6Z,9Z,12Z,15Z)/0:0); catalysed by Glycerol-3-phosphate acyltransferase 1, mitochondrial (Gpam)
3. Transport: LPA(18:4(6Z,9Z,12Z,15Z)/0:0) [Mitochondrial Outer Membrane] => LPA(18:4(6Z,9Z,12Z,15Z)/0:0) [Endoplasmic Reticulum Membrane]
4. Eicosanoyl-CoA + LPA(18:4(6Z,9Z,12Z,15Z)/0:0) => Coenzyme A + PA(18:4(6Z,9Z,12Z,15Z)/20:0); catalysed by 1-acyl-sn-glycerol-3-phosphate acyltransferase beta (Agpat2)
5. Water + PA(18:4(6Z,9Z,12Z,15Z)/20:0) => DG(18:4(6Z,9Z,12Z,15Z)/20:0/0:0) + Phosphate; catalysed by Phosphatidate phosphatase LPIN1 (Lpin1)
6. DG(18:4(6Z,9Z,12Z,15Z)/20:0/0:0) + Docosanoyl-CoA => Coenzyme A + TG(18:4(6Z,9Z,12Z,15Z)/20:0/22:0); catalysed by Diacylglycerol O-acyltransferase 1 (Dgat1)

Linked pathways
Glycolysis via Dihydroxyacetone phosphate

Proteins
Diacylglycerol O-acyltransferase 1 (Dgat1, Q9Z2A7); Glycerol-3-phosphate acyltransferase 1, mitochondrial (Gpam, Q61586); Phosphatidate phosphatase LPIN1 (Lpin1, Q91ZP3); 1-acyl-sn-glycerol-3-phosphate acyltransferase beta (Agpat2, Q8K3K7); Glycerol-3-phosphate dehydrogenase [NAD(+)], cytoplasmic (Gpd1, P13707)

Metabolites
Coenzyme A; DG(18:4(6Z,9Z,12Z,15Z)/20:0/0:0); Dihydroxyacetone phosphate; Docosanoyl-CoA; Eicosanoyl-CoA; Glycerol 3-phosphate; Hydrogen Ion; LPA(18:4(6Z,9Z,12Z,15Z)/0:0); NAD; NADH; PA(18:4(6Z,9Z,12Z,15Z)/20:0); Phosphate; Stearidonoyl-CoA; TG(18:4(6Z,9Z,12Z,15Z)/20:0/22:0); Water

References
PMID 8944226